# Cardiolipin Biosynthesis CL(16:1(9Z)/22:5(7Z,10Z,13Z,16Z,19Z)/20:3(11Z,14Z,17Z)/18:0) (SMP0211610)

Organism: Homo sapiens
Category: Metabolite Pathway / Metabolic

## Summary
Cardiolipin (CL) is an important component of the inner mitochondrial membrane where it constitutes about 20% of the total lipid composition. It is essential for the optimal function of numerous enzymes that are involved in mitochondrial energy metabolism (Wikipedia). Cardiolipin biosynthesis occurs mainly in the mitochondria, but there also exists an alternative synthesis route for CDP-diacylglycerol that takes place in the endoplasmic reticulum. This second route may supplement this pathway. All membrane-localized enzymes are coloured dark green in the image. First, dihydroxyacetone phosphate (or glycerone phosphate) from glycolysis is used by the cytosolic enzyme glycerol-3-phosphate dehydrogenase [NAD(+)] to synthesize sn-glycerol 3-phosphate. Second, the mitochondrial outer membrane enzyme glycerol-3-phosphate acyltransferase esterifies an acyl-group to the sn-1 position of sn-glycerol 3-phosphate to form 1-acyl-sn-glycerol 3-phosphate (lysophosphatidic acid or LPA). Third, the enzyme 1-acyl-sn-glycerol-3-phosphate acyltransferase converts LPA into phosphatidic acid (PA or 1,2-diacyl-sn-glycerol 3-phosphate) by esterifying an acyl-group to the sn-2 position of the glycerol backbone. PA is then transferred to the inner mitochondrial membrane to continue cardiolipin synthesis. Fourth, magnesium-dependent phosphatidate cytidylyltransferase catalyzes the conversion of PA into CDP-diacylglycerol. Fifth, CDP-diacylglycerol--glycerol-3-phosphate 3-phosphatidyltransferase synthesizes phosphatidylglycerophosphate (PGP). Sixth, phosphatidylglycerophosphatase and protein-tyrosine phosphatase dephosphorylates PGP to form phosphatidylglycerol (PG). Last, cardiolipin synthase catalyzes the synthesis of cardiolipin by transferring a phosphatidyl group from a second CDP-diacylglycerol to PG. It requires a divalent metal cation cofactor.

## Reactions among these elements
1. Dihydroxyacetone phosphate + NADH => Glycerol 3-phosphate + NAD; catalysed by Glycerol-3-phosphate dehydrogenase [NAD(+)], cytoplasmic (GPD1)
2. LysoPA(16:1(9Z)/0:0) + Clupanodonoyl-CoA => PA(16:1(9Z)/22:5(7Z,10Z,13Z,16Z,19Z)) + Coenzyme A; catalysed by 1-Acyl-sn-glycerol-3-phosphate acyltransferase epsilon (AGPAT5)
3. Cytidine triphosphate + PA(16:1(9Z)/22:5(7Z,10Z,13Z,16Z,19Z)) => Pyrophosphate + CDP-DG(16:1(9Z)/22:5(7Z,10Z,13Z,16Z,19Z)); catalysed by Phosphatidate cytidylyltransferase 2 (CDS2)
4. CDP-DG(16:1(9Z)/22:5(7Z,10Z,13Z,16Z,19Z)) + Glycerol 3-phosphate => PGP(16:1(9Z)/22:5(7Z,10Z,13Z,16Z,19Z)) + Cytidine monophosphate; catalysed by CDP-diacylglycerol--glycerol-3-phosphate 3-phosphatidyltransferase, mitochondrial (PGS1)

## Proteins
Glycerol-3-phosphate dehydrogenase [NAD(+)], cytoplasmic (GPD1, P21695); 1-Acyl-sn-glycerol-3-phosphate acyltransferase epsilon (AGPAT5, Q9NUQ2); Phosphatidate cytidylyltransferase 2 (CDS2, O95674); CDP-diacylglycerol--glycerol-3-phosphate 3-phosphatidyltransferase, mitochondrial (PGS1, Q32NB8); Phosphatidylglycerophosphatase and protein-tyrosine phosphatase 1 (PTPMT1, Q8WUK0); Cardiolipin synthase (CRLS1, Q9UJA2); Glycerol-3-phosphate acyltransferase

## Genes in the diagram
GPAM

## Metabolites
CDP-DG(16:1(9Z)/22:5(7Z,10Z,13Z,16Z,19Z)); Clupanodonoyl-CoA; Coenzyme A; Cytidine monophosphate; Cytidine triphosphate; Dihydroxyacetone phosphate; Glycerol 3-phosphate; Hydrogen Ion; LysoPA(16:1(9Z)/0:0); NAD; NADH; PA(16:1(9Z)/22:5(7Z,10Z,13Z,16Z,19Z)); PG(16:0/16:0); PGP(16:1(9Z)/22:5(7Z,10Z,13Z,16Z,19Z)); Phosphate; Pyrophosphate; Water

## References
PMID 16678169, PMID 21173190, PMID 22409430, PMID 16460752, PMID 24549054, PMID 7772607, PMID 14702039, PMID 17974005